Valine, leucine and isoleucine biosynthesis in Carnobacterium maltaromaticum
Subsystem of Carnobacterium_maltaromaticum_S41_bc36_testmultiplegenomes (TheMEMOLab/SalmonMicrobialGenomeAtlas_SMGA), a genome-scale metabolic model of Carnobacterium maltaromaticum. It holds 10 reactions and 17 genes.
The model file names no subsystems; reactions are grouped by the subsystem or pathway that their identifiers have in BiGG, VMH, KEGG or MetaCyc, so a group may be only a fragment of its pathway.

1. 2R 3S 3 methylmalate NAD plus oxidoreductase, EC 1.1.1.85
   CO2 + NADH + 2-Oxobutanoate <=> NAD+ + D-erythro-3-Methylmalate  (cytosol)
   Genes: Carnobacterium_maltaromaticum_S41_bc36__testmultiplegenomes.RAST.CDS.4154 or Carnobacterium_maltaromaticum_S41_bc36__testmultiplegenomes.RAST.CDS.4153

2. acetyl CoA 3 methyl 2 oxobutanoate C acetyltransferase thioester hydrolysing carboxymethyl forming, EC 2.3.3.13, 4.1.3.12
   H2O + Acetyl-CoA + 3-Methyl-2-oxobutanoate => H+ + CoA + 3-Carboxy-3-hydroxy-4-methylpentanoate  (cytosol)
   Genes: Carnobacterium_maltaromaticum_S41_bc36__testmultiplegenomes.RAST.CDS.4155 or Carnobacterium_maltaromaticum_S41_bc36__testmultiplegenomes.RAST.CDS.4157 or Carnobacterium_maltaromaticum_S41_bc36__testmultiplegenomes.RAST.CDS.4158 or Carnobacterium_maltaromaticum_S41_bc36__testmultiplegenomes.RAST.CDS.4156

3. 2 Isopropylmalate hydro lyase, EC 4.2.1.33
   3-Carboxy-3-hydroxy-4-methylpentanoate <=> H2O + 2-Isopropylmaleate  (cytosol)
   Genes: Carnobacterium_maltaromaticum_S41_bc36__testmultiplegenomes.RAST.CDS.4151 or (Carnobacterium_maltaromaticum_S41_bc36__testmultiplegenomes.RAST.CDS.4152 and Carnobacterium_maltaromaticum_S41_bc36__testmultiplegenomes.RAST.CDS.4151) or Carnobacterium_maltaromaticum_S41_bc36__testmultiplegenomes.RAST.CDS.4152

4. 3 Isopropylmalate hydro lyase, EC 4.2.1.33
   3-Carboxy-2-hydroxy-4-methylpentanoate <=> H2O + 2-Isopropylmaleate  (cytosol)
   Genes: Carnobacterium_maltaromaticum_S41_bc36__testmultiplegenomes.RAST.CDS.4151 or (Carnobacterium_maltaromaticum_S41_bc36__testmultiplegenomes.RAST.CDS.4151 and Carnobacterium_maltaromaticum_S41_bc36__testmultiplegenomes.RAST.CDS.4152) or Carnobacterium_maltaromaticum_S41_bc36__testmultiplegenomes.RAST.CDS.4152

5. 3 Isopropylmalate NAD plus oxidoreductase, EC 1.1.1.85
   NAD+ + 3-Carboxy-2-hydroxy-4-methylpentanoate <=> H+ + NADH + 3-Carboxy-4-methyl-2-oxopentanoate  (cytosol)
   Genes: Carnobacterium_maltaromaticum_S41_bc36__testmultiplegenomes.RAST.CDS.4153 or Carnobacterium_maltaromaticum_S41_bc36__testmultiplegenomes.RAST.CDS.4154

6. R01652
   H+ + 3-Carboxy-4-methyl-2-oxopentanoate => CO2 + 4-Methyl-2-oxopentanoate  (cytosol)
   Genes: unknown gene

7. 2 3 Dihydroxy 3 methylbutanoate NADP plus oxidoreductase isomerizing, EC 1.1.1.86
   NADP+ + (R)-2,3-Dihydroxy-3-methylbutanoate <=> H+ + NADPH + 2-Oxo-3-hydroxyisovalerate  (cytosol)
   Genes: Carnobacterium_maltaromaticum_S41_bc36__testmultiplegenomes.RAST.CDS.4159

8. 2 3 Dihydroxy 3 methylpentanoate NADP plus oxidoreductase isomerizing, EC 1.1.1.86
   NADP+ + (R)-2,3-Dihydroxy-3-methylpentanoate <=> H+ + NADPH + (R)-3-Hydroxy-3-methyl-2-oxopentanoate  (cytosol)
   Genes: Carnobacterium_maltaromaticum_S41_bc36__testmultiplegenomes.RAST.CDS.4159

9. 2 3 Dihydroxy 3 methylpentanoate hydro lyase, EC 4.2.1.9
   (R)-2,3-Dihydroxy-3-methylpentanoate => H2O + (S)-3-Methyl-2-oxopentanoate  (cytosol)
   Genes: Carnobacterium_maltaromaticum_S41_bc36__testmultiplegenomes.RAST.CDS.4164 or Carnobacterium_maltaromaticum_S41_bc36__testmultiplegenomes.RAST.CDS.4163 or Carnobacterium_maltaromaticum_S41_bc36__testmultiplegenomes.RAST.CDS.4165

10. pyruvate 2 oxobutanoate acetaldehydetransferase decarboxylating, EC 2.2.1.6
   H+ + Pyruvate + 2-Oxobutanoate => CO2 + (S)-2-Aceto-2-hydroxybutanoate  (cytosol)
   Genes: (Carnobacterium_maltaromaticum_S41_bc36__testmultiplegenomes.RAST.CDS.1392 or Carnobacterium_maltaromaticum_S41_bc36__testmultiplegenomes.RAST.CDS.1393) or (Carnobacterium_maltaromaticum_S41_bc36__testmultiplegenomes.RAST.CDS.4162 or Carnobacterium_maltaromaticum_S41_bc36__testmultiplegenomes.RAST.CDS.4161) or Carnobacterium_maltaromaticum_S41_bc36__testmultiplegenomes.RAST.CDS.4160

Genes: Carnobacterium_maltaromaticum_S41_bc36__testmultiplegenomes.RAST.CDS.4154, Carnobacterium_maltaromaticum_S41_bc36__testmultiplegenomes.RAST.CDS.4153, Carnobacterium_maltaromaticum_S41_bc36__testmultiplegenomes.RAST.CDS.4155, Carnobacterium_maltaromaticum_S41_bc36__testmultiplegenomes.RAST.CDS.4157, Carnobacterium_maltaromaticum_S41_bc36__testmultiplegenomes.RAST.CDS.4158, Carnobacterium_maltaromaticum_S41_bc36__testmultiplegenomes.RAST.CDS.4156, Carnobacterium_maltaromaticum_S41_bc36__testmultiplegenomes.RAST.CDS.4151, Carnobacterium_maltaromaticum_S41_bc36__testmultiplegenomes.RAST.CDS.4152, Carnobacterium_maltaromaticum_S41_bc36__testmultiplegenomes.RAST.CDS.4159, Carnobacterium_maltaromaticum_S41_bc36__testmultiplegenomes.RAST.CDS.4164, Carnobacterium_maltaromaticum_S41_bc36__testmultiplegenomes.RAST.CDS.4163, Carnobacterium_maltaromaticum_S41_bc36__testmultiplegenomes.RAST.CDS.4165, Carnobacterium_maltaromaticum_S41_bc36__testmultiplegenomes.RAST.CDS.1392, Carnobacterium_maltaromaticum_S41_bc36__testmultiplegenomes.RAST.CDS.1393, Carnobacterium_maltaromaticum_S41_bc36__testmultiplegenomes.RAST.CDS.4162, Carnobacterium_maltaromaticum_S41_bc36__testmultiplegenomes.RAST.CDS.4161, Carnobacterium_maltaromaticum_S41_bc36__testmultiplegenomes.RAST.CDS.4160